beta-Alanine metabolism in Vibrio vulnificus YJ016
Subsystem of KBase model GCF_000009745.1, a genome-scale metabolic model of Vibrio vulnificus YJ016. It holds 5 reactions and 7 genes.
The model file names no subsystems; reactions are grouped by the subsystem or pathway that their identifiers have in BiGG, VMH, KEGG or MetaCyc, so a group may be only a fragment of its pathway.

1. 3-Oxopropanoate:NAD+ oxidoreductase (decarboxylating, CoA-acetylating), EC 1.2.1.18, 1.2.1.27
   NAD + CoA + 3-Oxopropanoate ⇌ NADH + CO2 + Acetyl-CoA  (cytosol)
   Genes: BJE04_RS20600
   KEGG R00705

2. 3-Hydroxypropionyl-CoA hydro-lyase, EC 4.2.1.116, 4.2.1.17
   3-Hydroxypropanoyl-CoA ⇌ H2O + Acrylyl-CoA  (cytosol)
   Genes: BJE04_RS11615 and BJE04_RS00400
   KEGG R03045

3. L-Alanine:3-oxopropanoate aminotransferase, EC 2.6.1.18
   L-Alanine + 3-Oxopropanoate → Pyruvate + beta-Alanine  (cytosol)
   KEGG R00907

4. 3-aminopropanal:NAD+ oxidoreductase, EC 1.2.1.-, 1.2.1.19, 1.2.1.3
   NADH + 2 H+ + beta-Alanine ⇌ H2O + NAD + 3-Aminopropanal  (cytosol)
   Genes: BJE04_RS18425 and BJE04_RS21945 and BJE04_RS07795
   KEGG R00904

5. (R)-Pantoate:beta-alanine ligase (AMP-forming), EC 6.3.2.1
   ATP + beta-Alanine + Pantoate → PPi + AMP + 2 H+ + PAN  (cytosol)
   Genes: BJE04_RS13150
   KEGG R02473

Genes: BJE04_RS20600, BJE04_RS11615, BJE04_RS00400, BJE04_RS18425, BJE04_RS21945, BJE04_RS07795, BJE04_RS13150